One subsystem of 426430.24 (emmamglass/PATHGENN), a genome-scale metabolic model of Staphylococcus aureus subsp. aureus str. Newman: 3 reactions and 2 genes.
The model file names no subsystems; reactions are grouped by the subsystem or pathway that their identifiers have in BiGG, VMH, KEGG or MetaCyc, so a group may be only a fragment of its pathway.
Gene identifiers with a prefix, such as sam:MW2483, appear to be sequence matches in KEGG and can belong to other species.

- Presqualene diphosphate -> PPi + H+ + Dehydrosqualene in the cytosol. Presqualene-Diphosphate Diphosphate-Lyase (15-Cis-4,4'-Diapophytoene-Forming) (EC 2.5.1.96), encoded by sam:MW2483.
- Dehydrosqualene -> 4,4'-Diaponeurosporene + 6 H+ in the cytosol. 4,4'-Diapophytoene:Fad Oxidoreductase (EC 1.3.8.2), encoded by sau:SA2348.
- FADH2 + (4E,6E,8E,10E,12E,14E,16E,18E,20E)-2,6,10,15,19,23-hexamethyltetracosa-2,4,6,8,10,12,14,16,18,20,22-undecaene -> 4,4'-Diaponeurosporene + FAD in the cytosol. 4,4'-Diapophytoene:Fad Oxidoreductase (EC 1.3.8.2), encoded by sau:SA2348.

Genes: sam:MW2483, sau:SA2348

Subsystem: Carotenoid biosynthesis